SRR9220337.asm1 (Gibbons-Lab/2021_microbiome_course_data): Murein Recycling
Organism: an organism or community that the file does not name
38 reactions and 46 genes.
The model file names no subsystems; reactions are grouped by the subsystem or pathway that their identifiers have in BiGG, VMH, KEGG or MetaCyc, so a group may be only a fragment of its pathway.

1. D-alanine-D-alanine dipeptidase (ALAALAD), EC 3.4.13.22
   D-Alanyl-D-alanine + H2O => 2 D-Alanine  (cytosol)
   Genes: k141_578_9 or k141_699_29
   Rhea 20661, 20662; KEGG R07651; MetaNetX MNXR95675

2. Murein D,D-endopeptidase (murein3px4p) (periplasm) (MDDEP2pp)
   H2O + Two disacharide linked murein units, tripeptide crosslinked tetrapeptide (A2pm->D-ala) (middle of chain) => Two linked disacharide tetrapeptide and tripeptide murein units (uncrosslinked, middle of chain)  (periplasm)
   Genes: k141_113_51 or k141_289_86 or k141_381_4 or k141_466_148 or k141_524_25 or k141_578_3 or k141_693_78
   MetaNetX MNXR101435

3. Murein lytic transglycosylase (murein4p3p) (periplasm) (MLTGY2pp)
   Two linked disacharide tetrapeptide and tripeptide murein units (uncrosslinked, middle of chain) => N-Acetyl-D-glucosamine(anhydrous)N-Acetylmuramyl-tripeptide + N-Acetyl-D-glucosamine(anhydrous)N-Acetylmuramyl-tetrapeptide  (periplasm)
   Genes: k141_232_30 or k141_338_21 or k141_518_37 or k141_545_10 or k141_551_52 or k141_630_5 or k141_688_24 or k141_722_39
   MetaNetX MNXR143246

4. N-Acetyl-D-glucosamine(anhydrous)N-Acetylmuramyl-tripeptide amidase (periplasm) (AGM3PApp)
   N-Acetyl-D-glucosamine(anhydrous)N-Acetylmuramyl-tripeptide + H2O => L-alanine-D-glutamate-meso-2,6-diaminoheptanedioate + N-Acetyl-D-glucosamine(anhydrous)N-Acetylmuramic acid  (periplasm)
   Genes: k141_466_302 or k141_551_53 or k141_558_34 or k141_655_68
   MetaNetX MNXR95543

5. Tripeptide (LalaDgluMdap) transport via ABC system (periplasm) (3PEPTabcpp)
   L-alanine-D-glutamate-meso-2,6-diaminoheptanedioate [periplasm] + ATP [cytosol] + H2O [cytosol] => L-alanine-D-glutamate-meso-2,6-diaminoheptanedioate [cytosol] + ADP [cytosol] + H+ [cytosol] + Phosphate [cytosol]
   Genes: k141_466_2 or k141_466_3 or k141_466_4 or k141_466_5 or (k141_466_2 and k141_466_3 and k141_466_4 and k141_466_5) or (k141_338_71 and k141_338_72 and k141_338_73 and k141_338_74 and k141_338_75) or (k141_338_72 and k141_338_73 and k141_338_74 and k141_338_75 and k141_815_43)
   MetaNetX MNXR94970

6. L-alanyl-gamma-D-glutamyl-meso-diaminopimelate hydrolase (LADGMDH)
   L-alanine-D-glutamate-meso-2,6-diaminoheptanedioate + H2O => Meso-2,6-Diaminoheptanedioate + L-alanine-D-glutamate  (cytosol)
   Genes: k141_815_47
   MetaNetX MNXR101002

7. L-alanyl-gamma-glutamate epimerase (ALAGLUE), EC 5.1.1.20
   L-alanine-D-glutamate <=> L-alanine-L-glutamate  (cytosol)
   Genes: k141_815_48
   Rhea 28394, 28395; KEGG R10938; MetaNetX MNXR95690

8. L-alanyl-gamma-L-glutamate peptidase (LALGP), EC 3.4.13.18
   L-alanine-L-glutamate + H2O => L-Alanine + L-Glutamate  (cytosol)
   Genes: k141_558_125 or k141_655_132 or k141_663_13
   Rhea 29335, 29336; MetaNetX MNXR101011

9. UDP-N-acetylmuramate:L-alanyl-gamma-D-glutamyl-meso-diaminopimelate ligase (UM3PL)
   L-alanine-D-glutamate-meso-2,6-diaminoheptanedioate + ATP + UDP-N-acetylmuramate => ADP + H+ + Phosphate + UDP-N-acetylmuramoyl-L-alanyl-D-gamma-glutamyl-meso-2,6-diaminopimelate  (cytosol)
   Genes: k141_558_101
   MetaNetX MNXR143440

10. GlcNAc-anhMurNAc transport in via proton symport (periplasm) (AGMt2pp)
   N-Acetyl-D-glucosamine(anhydrous)N-Acetylmuramic acid [periplasm] + H+ [periplasm] => N-Acetyl-D-glucosamine(anhydrous)N-Acetylmuramic acid [cytosol] + H+ [cytosol]
   Genes: k141_578_62
   MetaNetX MNXR95555

11. N-Acetyl-D-glucosamine(anhydrous)N-Acetylmuramyl beta -1,4-N-acetylglucosaminidase (AGMH)
   N-Acetyl-D-glucosamine(anhydrous)N-Acetylmuramic acid + H2O => N-Acetyl-D-glucosamine + 1,6-anhydrous-N-Acetylmuramate  (cytosol)
   Genes: k141_578_30 or k141_722_29
   MetaNetX MNXR95550

12. N-acetylglucosamine kinase (ACGAMK), EC 2.7.1.59
   N-Acetyl-D-glucosamine + ATP => N-Acetyl-D-glucosamine 6-phosphate + ADP + H+  (cytosol)
   Genes: k141_722_17
   Rhea 17417, 17418; KEGG R01201; MetaNetX MNXR95249

13. 1,6-anhydrous-N-Acetylmuramate kinase (ANHMK)
   1,6-anhydrous-N-Acetylmuramate + ATP + H2O => N-acetylmuramate 6-phosphate + ADP + H+  (cytosol)
   Genes: k141_693_63
   MetaNetX MNXR95840

14. GlcNAc-anhMurNAc tripeptide transport in via proton symport (periplasm) (AGM3Pt2pp)
   N-Acetyl-D-glucosamine(anhydrous)N-Acetylmuramyl-tripeptide [periplasm] + H+ [periplasm] => N-Acetyl-D-glucosamine(anhydrous)N-Acetylmuramyl-tripeptide [cytosol] + H+ [cytosol]
   Genes: k141_578_62
   MetaNetX MNXR95545

15. N-Acetyl-D-glucosamine(anhydrous)N-Acetylmuramyl-tripeptide amidase (AGM3PA)
   N-Acetyl-D-glucosamine(anhydrous)N-Acetylmuramyl-tripeptide + H2O => L-alanine-D-glutamate-meso-2,6-diaminoheptanedioate + N-Acetyl-D-glucosamine(anhydrous)N-Acetylmuramic acid  (cytosol)
   Genes: k141_551_53 or k141_624_90
   MetaNetX MNXR95543

16. N-Acetyl-D-glucosamine(anhydrous)N-Acetylmuramyl-tripeptide beta -1,4-N-acetylglucosaminidase (AGM3PH)
   N-Acetyl-D-glucosamine(anhydrous)N-Acetylmuramyl-tripeptide + H2O => N-Acetyl-D-glucosamine + 1,6-anhydrous-N-Acetylmuramyl-tripeptide  (cytosol)
   Genes: k141_578_30 or k141_722_29
   MetaNetX MNXR95544

17. Anhydrous-N-Acetylmuramyl-tripeptide amidase (AM3PA)
   1,6-anhydrous-N-Acetylmuramyl-tripeptide + H2O => L-alanine-D-glutamate-meso-2,6-diaminoheptanedioate + 1,6-anhydrous-N-Acetylmuramate  (cytosol)
   Genes: k141_551_53 or k141_624_90
   MetaNetX MNXR95792

18. N-Acetyl-D-glucosamine(anhydrous)N-Acetylmuramyl-tetrapeptide amidase (periplasm) (AGM4PApp)
   N-Acetyl-D-glucosamine(anhydrous)N-Acetylmuramyl-tetrapeptide + H2O => L-alanine-D-glutamate-meso-2,6-diaminoheptanedioate-D-alanine + N-Acetyl-D-glucosamine(anhydrous)N-Acetylmuramic acid  (periplasm)
   Genes: k141_466_302 or k141_551_53 or k141_558_34 or k141_655_68
   MetaNetX MNXR95546

19. Tetrapeptide L,D-carboxypeptidase (periplasm) (4PCPpp)
   L-alanine-D-glutamate-meso-2,6-diaminoheptanedioate-D-alanine + H2O => L-alanine-D-glutamate-meso-2,6-diaminoheptanedioate + D-Alanine  (periplasm)
   Genes: k141_381_4
   MetaNetX MNXR95049

20. Tetrapeptide (LalaDgluMdapDala) transport via ABC system (periplasm) (4PEPTabcpp)
   L-alanine-D-glutamate-meso-2,6-diaminoheptanedioate-D-alanine [periplasm] + ATP [cytosol] + H2O [cytosol] => L-alanine-D-glutamate-meso-2,6-diaminoheptanedioate-D-alanine [cytosol] + ADP [cytosol] + H+ [cytosol] + Phosphate [cytosol]
   Genes: k141_466_2 or k141_466_3 or k141_466_4 or k141_466_5 or (k141_338_72 and k141_338_73 and k141_338_74 and k141_338_75) or (k141_466_2 and k141_466_3 and k141_466_4 and k141_466_5) or (k141_338_71 and k141_338_72 and k141_338_73 and k141_338_74 and k141_338_75)
   MetaNetX MNXR95050

21. Tetrapeptide L,D-carboxypeptidase (4PCP)
   L-alanine-D-glutamate-meso-2,6-diaminoheptanedioate-D-alanine + H2O => L-alanine-D-glutamate-meso-2,6-diaminoheptanedioate + D-Alanine  (cytosol)
   Genes: k141_338_20
   MetaNetX MNXR95049

22. UDP-N-acetylmuramate:L-alanyl-gamma-D-glutamyl-meso-diaminopimelate-D-alanine ligase (UM4PL)
   L-alanine-D-glutamate-meso-2,6-diaminoheptanedioate-D-alanine + ATP + UDP-N-acetylmuramate => ADP + H+ + Phosphate + UDP-N-acetylmuramoyl-L-alanyl-D-gamma-glutamyl-meso-2,6-diaminopimelate-D-alanine  (cytosol)
   Genes: k141_558_101
   MetaNetX MNXR143441

23. UDP-N-acetylmuramoyl-L-alanyl-D-gamma-glutamyl-meso-2,6-diaminopimelate-D-alanine L,D-carboxypeptidase (UM4PCP)
   H2O + UDP-N-acetylmuramoyl-L-alanyl-D-gamma-glutamyl-meso-2,6-diaminopimelate-D-alanine => D-Alanine + UDP-N-acetylmuramoyl-L-alanyl-D-gamma-glutamyl-meso-2,6-diaminopimelate  (cytosol)
   Genes: k141_338_20
   MetaNetX MNXR105116

24. N-Acetyl-D-glucosamine(anhydrous)N-Acetylmuramyl-tetrapeptide L,D-carboxypeptidase (periplasmic) (AGM4PCPpp)
   N-Acetyl-D-glucosamine(anhydrous)N-Acetylmuramyl-tetrapeptide + H2O => D-Alanine + N-Acetyl-D-glucosamine(anhydrous)N-Acetylmuramyl-tripeptide  (periplasm)
   Genes: k141_381_4
   MetaNetX MNXR95547

25. GlcNAc-anhMurNAc tetrapeptide transport in via proton symport (periplasm) (AGM4Pt2pp)
   N-Acetyl-D-glucosamine(anhydrous)N-Acetylmuramyl-tetrapeptide [periplasm] + H+ [periplasm] => N-Acetyl-D-glucosamine(anhydrous)N-Acetylmuramyl-tetrapeptide [cytosol] + H+ [cytosol]
   Genes: k141_578_62
   MetaNetX MNXR95549

26. N-Acetyl-D-glucosamine(anhydrous)N-Acetylmuramyl-tetrapeptide amidase (AGM4PA)
   N-Acetyl-D-glucosamine(anhydrous)N-Acetylmuramyl-tetrapeptide + H2O => L-alanine-D-glutamate-meso-2,6-diaminoheptanedioate-D-alanine + N-Acetyl-D-glucosamine(anhydrous)N-Acetylmuramic acid  (cytosol)
   Genes: k141_551_53 or k141_624_90
   MetaNetX MNXR95546

27. N-Acetyl-D-glucosamine(anhydrous)N-Acetylmuramyl-tetrapeptide L,D-carboxypeptidase (AGM4PCP)
   N-Acetyl-D-glucosamine(anhydrous)N-Acetylmuramyl-tetrapeptide + H2O => D-Alanine + N-Acetyl-D-glucosamine(anhydrous)N-Acetylmuramyl-tripeptide  (cytosol)
   Genes: k141_338_20
   MetaNetX MNXR95547

28. N-Acetyl-D-glucosamine(anhydrous)N-Acetylmuramyl-tetrapeptide beta -1,4-N-acetylglucosaminidase (AGM4PH)
   N-Acetyl-D-glucosamine(anhydrous)N-Acetylmuramyl-tetrapeptide + H2O => N-Acetyl-D-glucosamine + 1,6-anhydrous-N-Acetylmuramyl-tetrapeptide  (cytosol)
   Genes: k141_578_30 or k141_722_29
   MetaNetX MNXR95548

29. Anhydrous-N-Acetylmuramyl-tetrapeptide amidase (AM4PA)
   1,6-anhydrous-N-Acetylmuramyl-tetrapeptide + H2O => L-alanine-D-glutamate-meso-2,6-diaminoheptanedioate-D-alanine + 1,6-anhydrous-N-Acetylmuramate  (cytosol)
   Genes: k141_551_53 or k141_624_90
   MetaNetX MNXR95793

30. Anhydrous-N-Acetylmuramyl-tetrapeptide L,D-carboxypeptidase (AM4PCP)
   1,6-anhydrous-N-Acetylmuramyl-tetrapeptide + H2O => D-Alanine + 1,6-anhydrous-N-Acetylmuramyl-tripeptide  (cytosol)
   Genes: k141_338_20
   MetaNetX MNXR95794

31. Murein D,D-endopeptidase (murein5px4p) (periplasm) (MDDEP3pp)
   H2O + Two disacharide linked murein units, pentapeptide crosslinked tetrapeptide (A2pm->D-ala) (middle of chain) => Two linked disacharide pentapeptide and tetrapeptide murein units (uncrosslinked, middle of chain)  (periplasm)
   Genes: k141_113_51 or k141_289_86 or k141_381_4 or k141_466_148 or k141_524_25 or k141_578_3 or k141_693_78
   MetaNetX MNXR101436

32. Murein D,D-endopeptidase (murein4px4px4p) (periplasm) (MDDEP4pp)
   H2O + Three disacharide linked murein units (tetrapeptide crosslinked tetrapeptide (A2pm->D-ala) & tetrapeptide corsslinked tetrapeptide (A2pm->D-ala)) (middle of chain) => Three disacharide linked murein units (tetrapeptide crosslinked tetrapeptide (A2pm->D-ala), one uncrosslinked tetrapaptide) (middle of chain)  (periplasm)
   Genes: k141_113_51 or k141_289_86 or k141_381_4 or k141_466_148 or k141_524_25 or k141_578_3 or k141_693_78
   MetaNetX MNXR143211

33. Murein lytic transglycosylase (murein4px4p4p) (periplasm) (MLTGY4pp)
   Three disacharide linked murein units (tetrapeptide crosslinked tetrapeptide (A2pm->D-ala), one uncrosslinked tetrapaptide) (middle of chain) => N-Acetyl-D-glucosamine(anhydrous)N-Acetylmuramyl-tetrapeptide + Two disacharide linked murein units, tetrapeptide corsslinked tetrapeptide (A2pm->D-ala) (middle of chain)  (periplasm)
   Genes: k141_232_30 or k141_338_21 or k141_518_37 or k141_545_10 or k141_551_52 or k141_630_5 or k141_688_24 or k141_722_39
   MetaNetX MNXR143248

34. Murein D,D-endopeptidase (murein4px4p) (periplasm) (MDDEP1pp)
   H2O + Two disacharide linked murein units, tetrapeptide corsslinked tetrapeptide (A2pm->D-ala) (middle of chain) => Two linked disacharide tetrapeptide murein units (uncrosslinked, middle of chain)  (periplasm)
   Genes: k141_113_51 or k141_289_86 or k141_381_4 or k141_466_148 or k141_524_25 or k141_578_3 or k141_693_78
   MetaNetX MNXR143210

35. Murein lytic transglycosylase (murein4p4p) (periplasm) (MLTGY1pp)
   Two linked disacharide tetrapeptide murein units (uncrosslinked, middle of chain) => 2 N-Acetyl-D-glucosamine(anhydrous)N-Acetylmuramyl-tetrapeptide  (periplasm)
   Genes: k141_232_30 or k141_338_21 or k141_518_37 or k141_545_10 or k141_551_52 or k141_630_5 or k141_688_24 or k141_722_39
   MetaNetX MNXR143245

36. Murein L,D-endopeptidase (murein3px3p) (periplasm) (MLDEP1pp)
   H2O + Two disacharide linked murein units, tripeptide crosslinked tripeptide (A2pm->A2pm) (middle of chain) => Two linked disacharide tripeptide murein units (uncrosslinked, middle of chain)  (periplasm)
   Genes: k141_113_51 or k141_232_95 or k141_466_148 or k141_669_5
   MetaNetX MNXR143242

37. Murein lytic transglycosylase (murein3p3p) (periplasm) (MLTGY3pp)
   Two linked disacharide tripeptide murein units (uncrosslinked, middle of chain) => 2 N-Acetyl-D-glucosamine(anhydrous)N-Acetylmuramyl-tripeptide  (periplasm)
   Genes: k141_232_30 or k141_338_21 or k141_518_37 or k141_545_10 or k141_551_52 or k141_630_5 or k141_688_24 or k141_722_39
   MetaNetX MNXR143247

38. Murein L,D-endopeptidase (murein5px3p) (periplasm) (MLDEP2pp)
   H2O + Two disacharide linked murein units, pentapeptide corsslinked tripeptide (A2pm->A2pm) (middle of chain) => Two linked disacharide pentapeptide and tripeptide murein units (uncrosslinked, middle of chain)  (periplasm)
   Genes: k141_113_51 or k141_232_95 or k141_466_148 or k141_669_5
   MetaNetX MNXR143243